Glycerolipid metabolism - Thermotoga petrophila RKU-1
KEGG pathway tpt00561
Organism: Thermotoga petrophila RKU-1 (Prokaryotes > Bacteria > Thermotogota > Thermotoga)
The steps and any description are KEGG's general ones. This genome's genes are matched to them by orthology.
Class: Metabolism > Lipid metabolism

[Reactions]
* 1-Acyl-sn-glycerol 3-phosphate => Phosphatidate. Phosphatidate + CoA <=> 1-Acyl-sn-glycerol 3-phosphate + Acyl-CoA (R02241, EC 2.3.1.51). Catalysed by 1-acyl-sn-glycerol-3-phosphate acyltransferase: Tpet_0989.
* Glycerol => sn-Glycerol 3-phosphate. ATP + Glycerol <=> ADP + sn-Glycerol 3-phosphate (R00847, EC 2.7.1.30). Catalysed by glycerol kinase: Tpet_1364.
* Acyl phosphate + sn-Glycerol 3-phosphate => 1-Acyl-sn-glycerol 3-phosphate. Acyl phosphate + sn-Glycerol 3-phosphate <=> 1-Acyl-sn-glycerol 3-phosphate + Orthophosphate (R12241, EC 2.3.1.275). Catalysed by acyl phosphate:glycerol-3-phosphate acyltransferase: Tpet_1347.
* 1,2-Diacyl-sn-glycerol => Phosphatidate. ATP + 1,2-Diacyl-sn-glycerol <=> ADP + Phosphatidate (R02240, EC 2.7.1.107). Catalysed by diacylglycerol kinase (ATP): Tpet_0513.
* Diglucosyldiacylglycerol => Glycerophosphoglycoglycerolipid. Phosphatidylglycerol + Diglucosyldiacylglycerol <=> 1,2-Diacyl-sn-glycerol + Glycerophosphoglycoglycerolipid (R05081, EC 2.7.8.20). Catalysed by lipoteichoic acid synthase: Tpet_0999.
* Digalactosyl-diacylglycerol => 1,2-Diacyl-3-beta-D-galactosyl-sn-glycerol. Digalactosyl-diacylglycerol + H2O <=> 1,2-Diacyl-3-beta-D-galactosyl-sn-glycerol + D-Galactose (R04470, EC 3.2.1.22). Catalysed by alpha-galactosidase: Tpet_1560.
* alpha-Kojibiosyldiacylglycerol => Glycerophosphoglycoglycerolipid. Phosphatidylglycerol + alpha-Kojibiosyldiacylglycerol <=> 1,2-Diacyl-sn-glycerol + Glycerophosphoglycoglycerolipid (R10849, EC 2.7.8.20). Catalysed by lipoteichoic acid synthase: Tpet_0999.
* Glycerol <=> Glycerone. Glycerol + NAD+ <=> Glycerone + NADH + H+ (R01034, EC 1.1.1.6). Catalysed by glycerol dehydrogenase: Tpet_0498.
* D-Glycerate => 2-Phospho-D-glycerate. D-Glycerate + ATP <=> 2-Phospho-D-glycerate + ADP (R08572, EC 2.7.1.165). Catalysed by glycerate 2-kinase: Tpet_1207.
* Acyl-[acyl-carrier protein] => Acyl phosphate. Acyl-[acyl-carrier protein] + Orthophosphate <=> Acyl phosphate + Acyl-carrier protein (R12240, EC 2.3.1.274). Catalysed by phosphate acyltransferase: Tpet_0776.
